SRR9205571.asm1 (Gibbons-Lab/2021_microbiome_course_data): Transport, Outer Membrane
Organism: an organism or community that the file does not name
44 reactions and 7 genes.
The model file names no subsystems; reactions are grouped by the subsystem or pathway that their identifiers have in BiGG, VMH, KEGG or MetaCyc, so a group may be only a fragment of its pathway.

reaction | equation | compartment | EC | gene rule | PMID
25DKGLCNtex: 2 5 diketo D gluconate transport via diffusion  extracellular to periplasm | 2,5-diketo-D-gluconate [extracellular space] <-> 2,5-diketo-D-gluconate [periplasm] | several | - | - | -
2DHGLCNtex: Ketogluconate transport via diffusion  extracellular to periplasm | 2-Dehydro-D-gluconate [extracellular space] <-> 2-Dehydro-D-gluconate [periplasm] | several | - | - | -
3MBtex: 3-methylbutanoic acid transport via diffusion (extracellular to periplasm) | 3-Methylbutanoic acid [extracellular space] <-> 3-Methylbutanoic acid [periplasm] | several | - | - | -
4OXPTNtex: 4 Oxopentanoate transport via diffusion | 4 Oxopentanoate [extracellular space] <-> 4 Oxopentanoate [periplasm] | several | - | - | -
APCtex: Ampicilin transport  extracellular | Ampicillin [extracellular space] <-> Ampicillin [periplasm] | several | - | - | -
CARNtex: L Carnosine transport via diffusion  extracellular to periplasm | L-Carnosine [extracellular space] <-> L-Carnosine [periplasm] | several | - | - | -
CMtpp: Chloramphenicol transport via TolC system | Chloramphenicol [periplasm] + H+ [periplasm] -> Chloramphenicol [extracellular space] + H+ [cytosol] | several | - | k141_25_8 or (k141_34_358 and k141_47_349) or (k141_34_358 and k141_57_130) or (k141_34_358 and k141_47_349 and k141_57_129) | -
COt_1: Co transport via diffusion (extracellular to periplasm) | Carbon monoxide [extracellular space] <-> Carbon monoxide [periplasm] | several | - | none (spontaneous) | -
DOXRBCNtpp: Doxorubicin transport via TolC system | Doxorubicin [periplasm] + H+ [periplasm] -> Doxorubicin [extracellular space] + H+ [cytosol] | several | - | (k141_34_358 and k141_47_349) or (k141_34_358 and k141_57_130) | -
FE3DCITtonex: Ferric-dicitrate transport via ton system (extracellular) | Fe(III)dicitrate [extracellular space] + H+ [periplasm] -> Fe(III)dicitrate [periplasm] + H+ [cytosol] | several | - | k141_47_401 | -
FEENTERtonex: Fe-enterobactin transport via ton system (extracellular) | Fe-enterobactin [extracellular space] + H+ [periplasm] -> Fe-enterobactin [periplasm] + H+ [cytosol] | several | - | k141_13_35 | -
FUSAtpp: Fusidic acid transport via TolC system | Fusidic acid [periplasm] + H+ [periplasm] -> Fusidic acid [extracellular space] + H+ [cytosol] | several | - | (k141_34_358 and k141_47_349) or (k141_34_358 and k141_57_130) | -
HCO3tex: Bicarbonate transport via diffusion (extracellular to periplasm) | Bicarbonate [extracellular space] <-> Bicarbonate [periplasm] | several | - | - | -
HPAtexi: Heptanoate transport via diffusion  extracellular to periplasm | Heptanoate [extracellular space] -> Heptanoate [periplasm] | several | - | - | -
IND3ACtex: Indole 3 acetate transport  exterior | Indole 3 acetate [periplasm] <-> Indole 3 acetate [extracellular space] | several | - | - | -
MALTHXtexi: Maltohexaose transport via diffusion (extracellular to periplasm) irreversible | Maltohexaose [extracellular space] -> Maltohexaose [periplasm] | several | - | - | -
MALTtexi: MaltoseMaltotriose transport via diffusion (extracellular to periplasm) irreversible | Maltose [extracellular space] -> Maltose [periplasm] | several | - | - | -
M_Xylt1: M xylene  outer membrane porin transport | M-Xylene [extracellular space] <-> M-Xylene [periplasm] | several | - | - | -
N2tex: Nitrogen exchange, diffusion (extra-organism to periplasm) | Nitrogen [extracellular space] <-> Nitrogen [periplasm] | several | - | - | -
PEALtex: Phenylethanol transport difusion | Phenylethyl alcohol [extracellular space] <-> Phenylethyl alcohol [periplasm] | several | - | - | -
PHEDCAtexi: 1  Phenyldecanoic acid transport via diffusion  extracellular to periplasm | 10 Phenyldecanoic acid [extracellular space] -> 10 Phenyldecanoic acid [periplasm] | several | - | - | -
PHEHPAtexi: 7 Phenylheptanoic acid transport via diffusion  extracellular to periplasm | 7 Phenylheptanoic acid [extracellular space] -> 7 Phenylheptanoic acid [periplasm] | several | - | - | -
PHEHXAtexi: 6 Phenylhexanoic transport via diffusion  extracellular to periplasm | 6 Phenylhexanoic acid [extracellular space] -> 6 Phenylhexanoic acid [periplasm] | several | - | - | -
PHENONAtexi: 9 Phenylnonanoic acid transport via diffusion  extracellular to periplasm | 9 Phenylnonanoic acid [extracellular space] -> 9 Phenylnonanoic acid [periplasm] | several | - | - | -
PHEOCTAtexi: 8 Phenyloctanoic acid transport via diffusion  extracellular to periplasm | 8 Phenyloctanoic acid [extracellular space] -> 8 Phenyloctanoic acid [periplasm] | several | - | - | -
PHEPTtexi: 5 Phenylvaleric acid transport via diffusion  extracellular to periplasm | 5 phenylvaleric acid [extracellular space] -> 5 phenylvaleric acid [periplasm] | several | - | - | -
PTAtex: Pentanoate transport via diffusion (extracellular to periplasm) | Pentanoate [extracellular space] <-> Pentanoate [periplasm] | several | - | - | -
P_Xylt1: P xylene  outer membrane porin transport | P-methyltoluene [extracellular space] <-> P-methyltoluene [periplasm] | several | - | - | -
RHA70tex: R 3 Hydroxy acid transport diffusion C70  extracellular to periplasm | 3 hydroxyheptanoic acid [periplasm] <-> 3 hydroxyheptanoic acid [extracellular space] | several | - | - | -
RHAP100tex: R 3 Hydroxyphenyl acid transport diffusion C100  extracellularperiplasm | 3 Hydroxy 10 phenyldecanoic acid [periplasm] <-> 3 Hydroxy 10 phenyldecanoic acid [extracellular space] | several | - | - | -
RHAP50tex: R 3 Hydroxyphenyl acid transport diffusion C50  extracellularperiplasm | 3 Hydroxy 5 phenylpentanoic acic [periplasm] <-> 3 Hydroxy 5 phenylpentanoic acic [extracellular space] | several | - | - | -
RHAP60tex: R 3 Hydroxyphenyl acid transport diffusion C60  extracellularperiplasm | 3 Hydroxy 6 phenylhexanoic acid [periplasm] <-> 3 Hydroxy 6 phenylhexanoic acid [extracellular space] | several | - | - | -
RHAP70tex: R 3 Hydroxyphenyl acid transport diffusion C70  extracellularperiplasm | 3 Hydroxy 7 phenylheptanoic acid [periplasm] <-> 3 Hydroxy 7 phenylheptanoic acid [extracellular space] | several | - | - | -
RHAP80tex: R 3 Hydroxyphenyl acid transport diffusion C80  extracellularperiplasm | 3 Hydroxy 8 phenyloctanoic acid [periplasm] <-> 3 Hydroxy 8 phenyloctanoic acid [extracellular space] | several | - | - | -
RHAP90tex: R 3 Hydroxyphenyl acid transport diffusion C90  extracellularperiplasm | 3 Hydroxy 9 phenylnonanoic acid [periplasm] <-> 3 Hydroxy 9 phenylnonanoic acid [extracellular space] | several | - | - | -
SALCHS4FEtonex: Salmochelin S4 Fe III transport via ton system extracellular | H+ [periplasm] + Salmochelin-S4-Fe-III [extracellular space] -> H+ [cytosol] + Salmochelin-S4-Fe-III [periplasm] | several | - | k141_13_35 | -
SHEMEtonex: Siroheme ton dependend transport system  extracellular to periplasm | H+ [periplasm] + Siroheme [extracellular space] -> H+ [cytosol] + Siroheme [periplasm] | several | - | k141_13_35 | -
TNTtex: Trinitrotoluene transport via diffusion  extracellular to periplasm  irreversible | 2 4 6 Trinitrotoluene [extracellular space] -> 2 4 6 Trinitrotoluene [periplasm] | several | - | - | -
TOLtex: Toluene  outer membrane porin transport | Toluene [extracellular space] <-> Toluene [periplasm] | several | - | - | -
TTRCYCtpp: Tetracycline transport via TolC system | H+ [periplasm] + Tetracycline [periplasm] -> H+ [cytosol] + Tetracycline [extracellular space] | several | - | k141_25_8 or (k141_34_358 and k141_47_349) or (k141_34_358 and k141_57_130) or (k141_34_358 and k141_47_349 and k141_57_129) | -
NOVBCNtex: Novobiocin transport via diffusion (extracellular to periplasm) | Novobiocin [extracellular space] <-> Novobiocin [periplasm] | several | - | none (spontaneous) | -
NOVBCNtpp: Novobiocin transport via TolC system | H+ [periplasm] + Novobiocin [periplasm] -> H+ [cytosol] + Novobiocin [extracellular space] | several | - | (k141_34_358 and k141_47_349) or (k141_34_358 and k141_57_130) | -
PHEMEtiex: Protoheme transport irreversible out via diffusion (periplasm to extracellular) | Protoheme [periplasm] -> Protoheme [extracellular space] | several | - | - | -
PHEMEtonex: Heme ton dependend transport system  extracellular to periplasm | H+ [periplasm] + Protoheme [extracellular space] -> H+ [cytosol] + Protoheme [periplasm] | several | - | k141_13_35 | -